One subsystem of 1196179.3 (emmamglass/PATHGENN), a genome-scale metabolic model of Listeria monocytogenes serotype 1/2a str. 99-6370: 7 reactions and 16 genes.
The model file names no subsystems; reactions are grouped by the subsystem or pathway that their identifiers have in BiGG, VMH, KEGG or MetaCyc, so a group may be only a fragment of its pathway.
The model names genes by KEGG entries, such as cohn:KCTCHS21_10200. These are probably homologs, not this organism's own genes.

reaction | equation | compartment | EC | gene rule | PMID
Hydroxypyruvate Aldose-Ketose-Isomerase | Hydroxypyruvate ⇌ Tartronate semialdehyde | cytosol | 5.3.1.22 | cohn:KCTCHS21_10200 | -
2-Keto-4-Hydroxyglutaric Aldolase | 4-Hydroxy-2-oxoglutarate ⇌ Glyoxalate + Pyruvate | cytosol | 4.1.3.16, 4.1.3.42 | lmr:LMR479A_2079 | -
Glycolate dehydrogenase (NAD) | NAD + Glycolate ⇌ NADH + Glyoxalate + H+ | cytosol | 1.1.1.26, 1.1.1.29, 1.1.99.14 | kro:BVG79_p1000110 or lmn:LM5578_2936 | -
Phosphoglycolate Phosphatase, Glyoxysomal | 2-Phosphoglycolate + H2O → Glycolate + Phosphate | cytosol | 3.1.3.18 | lwi:UE46_00685 or lsi:HN6_01249 | -
Aminomethyltransferase | Glycine + NAD + Tetrahydrofolate ⇌ NADH + CO2 + NH3 + 5-10-Methylenetetrahydrofolate | cytosol | 1.4.4.2, 1.8.1.4, 2.1.2.10 | lmt:LMRG_00798 or lmo:lmo1055 or lmo:lmo2425 or lmn:LM5578_1488 or lmn:LM5578_1511 or lmo:lmo1350 | -
Nad+ Oxidoreductase | NAD + Formate → NADH + CO2 | cytosol | 1.17.1.9, 1.2.1.2 | lmn:LM5578_2783 or mff:MFFC18_30690 | -
CAT | 2 H2O2 → 2 H2O + O2 | cytosol | 1.11.1.21, 1.11.1.6 | lmn:LM5578_0074 or rsa:RSal33209_0845 | -

Genes: cohn:KCTCHS21_10200, lmr:LMR479A_2079, lwi:UE46_00685, lsi:HN6_01249, lmt:LMRG_00798, lmo:lmo1055, lmo:lmo2425, lmn:LM5578_1488, lmn:LM5578_1511, lmo:lmo1350, lmn:LM5578_2783, mff:MFFC18_30690, kro:BVG79_p1000110, lmn:LM5578_2936, lmn:LM5578_0074, rsa:RSal33209_0845

Subsystem: Glyoxylate and dicarboxylate metabolism